Arginine and proline metabolism in Aggregatibacter aphrophilus (strain NJ8700)
Subsystem of Path2Models BMID000000140465, a genome-scale metabolic model of Aggregatibacter aphrophilus (strain NJ8700). It holds 22 reactions and 27 genes.
The model assigns no subsystems; reactions are grouped by the KEGG pathway of their KEGG reaction, so a group may be only a fragment of its pathway. Arrows are two-way because the pipeline did not curate directions.

1. 2-(Nomega-L-arginino)succinate arginine-lyase (fumarate-forming), EC 4.3.2.1
   L-argininium(1+) + fumarate(2-) <-> (N(omega)-L-arginino)succinate(1-)  (intracellular)
   Genes: NT05HA_0072 or MetaCyc_GHVL_71_MONOMER or MetaCyc_GHVL_72_MONOMER

2. L-Citrulline:L-aspartate ligase (AMP-forming), EC 6.3.4.5
   H(+) + diphosphate(3-) + AMP + (N(omega)-L-arginino)succinate(1-) <-> L-citrulline zwitterion + ATP + L-aspartate(1-)  (intracellular)
   Genes: NT05HA_0416 or MetaCyc_GHVL_408_MONOMER

3. Carbamoyl-phosphate:L-ornithine carbamoyltransferase, EC 2.1.3.3
   H(+) + L-citrulline zwitterion + phosphate <-> L-ornithinium(1+) + carbamoyl phosphate(2-)  (intracellular)
   Genes: NT05HA_2158 or MetaCyc_GHVL_2120_MONOMER

4. ATP:carbamate phosphotransferase, EC 2.7.2.2
   2 H(+) + carbamoyl phosphate(2-) + ADP <-> CO(2) + NH4(+) + ATP  (intracellular)
   Genes: NT05HA_2159 or MetaCyc_GHVL_2121_MONOMER

5. Carbon-dioxide:ammonia ligase (ADP-forming,carbamate-phosphorylating), EC 6.3.4.16
   3 H(+) + carbamoyl phosphate(2-) + 2 ADP + phosphate <-> CO(2) + NH4(+) + H2O + 2 ATP  (intracellular)
   Genes: NT05HA_2159

6. L-Glutamate:NADP+ oxidoreductase (deaminating), EC 1.4.1.13, 1.4.1.2, 1.4.1.3, 1.4.1.4
   H2O + NADP(+) + L-glutamate <-> H(+) + NH4(+) + 2-oxoglutarate + NADPH  (intracellular)
   Genes: NT05HA_0070 or NT05HA_0782 or MetaCyc_GHVL_70_MONOMER

7. L-erythro-4-hydroxyglutamate:2-oxoglutarate aminotransferase, EC 2.6.1.1, 2.6.1.23
   2-oxoglutarate + 4-hydroxy-L-glutamate(1-) <-> L-glutamate + D-4-hydroxy-2-oxoglutarate  (intracellular)
   Genes: NT05HA_0782

8. D-4-Hydroxy-2-oxoglutarate glyoxylate-lyase, EC 4.1.1.3, 4.1.2.14, 4.1.3.16
   pyruvate + glyoxylate <-> D-4-hydroxy-2-oxoglutarate  (intracellular)
   Genes: NT05HA_0821 or NT05HA_0822 or NT05HA_0823 or NT05HA_0021

9. D-Aspartate:2-oxoglutarate aminotransferase, EC 2.6.1.21
   4-hydroxy-L-glutamate(1-) + oxaloacetate <-> D-4-hydroxy-2-oxoglutarate + D-aspartate(1-)  (intracellular)
   Genes: NT05HA_0782

10. L-Glutamate:ammonia ligase (ADP-forming), EC 6.3.1.2
   H(+) + L-glutamine zwitterion + ADP + phosphate <-> NH4(+) + ATP + L-glutamate  (intracellular)
   Genes: NT05HA_0155 or MetaCyc_GHVL_153_MONOMER

11. ATP:L-glutamate 5-phosphotransferase, EC 2.7.2.11
   ATP + L-glutamate <-> L-gamma-glutamyl phosphate(2-) + ADP  (intracellular)
   Genes: NT05HA_1521 or MetaCyc_GHVL_1483_MONOMER

12. L-glutamate-5-semialdehyde:NADP+ 5-oxidoreductase (phosphorylating), EC 1.2.1.41
   H(+) + L-gamma-glutamyl phosphate(2-) + NADPH <-> L-glutamic 5-semialdehyde zwitterion + NADP(+) + phosphate  (intracellular)
   Genes: NT05HA_1405 or MetaCyc_GHVL_1369_MONOMER or MetaCyc_GHVL_1370_MONOMER

13. R03314
   H(+) + H2O + (S)-1-pyrroline-5-carboxylate <-> L-glutamic 5-semialdehyde zwitterion  (intracellular)

14. L-Proline:NADP+ 5-oxidoreductase, EC 1.5.1.2
   2 H(+) + (S)-1-pyrroline-5-carboxylate + NADPH <-> L-proline + NADP(+)  (intracellular)
   Genes: NT05HA_0132 or MetaCyc_GHVL_131_MONOMER

15. trans-4-Hydroxy-L-proline:NADP+ 5-oxidoreductase, EC 1.5.1.12, 1.5.1.2
   H(+) + H(+) + NADPH + 1-pyrroline-3-hydroxy-5-carboxylate <-> NADP(+) + trans-4-hydroxy-L-proline zwitterion  (intracellular)
   Genes: NT05HA_0132

16. trans-4-Hydroxy-L-proline:NAD+ 5-oxidoreductase, EC 1.5.1.12, 1.5.1.2
   H(+) + H(+) + NADH(2-) + 1-pyrroline-3-hydroxy-5-carboxylate <-> NAD(+) + trans-4-hydroxy-L-proline zwitterion  (intracellular)
   Genes: NT05HA_0132

17. trans-4-Hydroxy-L-proline:(acceptor) oxidoreductase, EC 1.5.-.-, 1.5.1.12, 1.5.99.8
   H(+) + FADH2 + 1-pyrroline-3-hydroxy-5-carboxylate <-> trans-4-hydroxy-L-proline zwitterion + FAD  (intracellular)
   Genes: NT05HA_0132

18. L-Proline:NAD+ 5-oxidoreductase, EC 1.5.1.2, 1.5.99.8
   H(+) + H(+) + NADH(2-) + (S)-1-pyrroline-5-carboxylate <-> L-proline + NAD(+)  (intracellular)
   Genes: NT05HA_0132

19. L-glutamate:NAD+ oxidoreductase (deaminating), EC 1.4.1.2, 1.4.1.3, 1.4.1.4
   H2O + NAD(+) + L-glutamate <-> H(+) + NADH(2-) + NH4(+) + 2-oxoglutarate  (intracellular)
   Genes: NT05HA_0070 or NT05HA_0782

20. R07415, EC 1.4.3.-
   gamma-L-glutamylputrescinium(1+) + H2O + dioxygen <-> gamma-glutamyl-gamma-aminobutyraldehyde + NH4(+) + hydrogen peroxide  (intracellular)
   Genes: NT05HA_2044

21. L-Glutamine amidohydrolase, EC 1.4.1.13, 1.4.7.1, 3.5.1.2, 3.5.1.38, 4.3.3.6, 6.3.5.4, 6.3.5.5
   H2O + L-glutamine zwitterion <-> NH4(+) + L-glutamate  (intracellular)
   Genes: NT05HA_0155 or MetaCyc_GHVL_2117_MONOMER

22. L-proline:(acceptor) oxidoreductase, EC 1.5.99.8
   H(+) + AH2 + (S)-1-pyrroline-5-carboxylate <-> L-proline + an oxidized electron acceptor  (intracellular)
   Genes: NT05HA_0132

Genes: NT05HA_2159, MetaCyc_GHVL_2121_MONOMER, NT05HA_0416, MetaCyc_GHVL_408_MONOMER, NT05HA_0072, MetaCyc_GHVL_71_MONOMER, MetaCyc_GHVL_72_MONOMER, NT05HA_0070, NT05HA_0782, MetaCyc_GHVL_70_MONOMER, NT05HA_0155, MetaCyc_GHVL_153_MONOMER, NT05HA_2158, MetaCyc_GHVL_2120_MONOMER, NT05HA_0132, MetaCyc_GHVL_131_MONOMER, NT05HA_0821, NT05HA_0822, NT05HA_0823, NT05HA_0021, NT05HA_1521, MetaCyc_GHVL_1483_MONOMER, NT05HA_1405, MetaCyc_GHVL_1369_MONOMER, MetaCyc_GHVL_1370_MONOMER, NT05HA_2044, MetaCyc_GHVL_2117_MONOMER